Biotin metabolism in Pyrococcus sp. (strain NA2)
Subsystem of Path2Models BMID000000140533, a genome-scale metabolic model of Pyrococcus sp. (strain NA2). It holds 5 reactions and 6 genes.
The model assigns no subsystems; reactions are grouped by the KEGG pathway of their KEGG reaction, so a group may be only a fragment of its pathway. Arrows are two-way because the pipeline did not curate directions.

reaction | equation | compartment | EC | gene rule | PMID
MNXR48741_i: Biotinyl-5'-AMP:apo-[carboxylase] ligase (AMP-forming) | H(+) + AMP + Holo-[carboxylase] <=> biotinyl-5'-AMP + Apo-[carboxylase] | intracellular | 6.3.4.10, 6.3.4.11, 6.3.4.15, 6.3.4.9 | PNA2_RS03480 [PNA2_0685] or PNA2_RS03535 [PNA2_0696] | -
MNXR934_i: biotin:CoA ligase (AMP-forming) | H(+) + ATP + biotin <=> diphosphate(3-) + biotinyl-5'-AMP | intracellular | 6.2.1.11, 6.3.4.10, 6.3.4.11, 6.3.4.15, 6.3.4.9 | PNA2_RS03480 [PNA2_0685] or PNA2_RS03535 [PNA2_0696] | -
MNXR59220_i: dethiobiotin:sulfur sulfurtransferase | 2 H(+) + dethiobiotin(1-) + 2 S-adenosyl-L-methionine + 2 e(-) + a sulfur acceptor <=> biotin + 2 5'-deoxyadenosine + 2 L-methionine zwitterion | intracellular | 2.8.1.6 | PNA2_RS03810 [PNA2_0746] | -
MNXR61368_i: 3-hydroxyglutaryl-[acp]-methyl-ester:NADP+ oxidoreductase | H(+) + NADPH + 3-Ketoglutaryl-[acp] methyl ester <=> NADP(+) + 3-Hydroxyglutaryl-[acp] methyl ester | intracellular | 1.1.1.100 | PNA2_RS02105 [PNA2_0408] or PNA2_RS04095 [PNA2_0804] or PNA2_RS04750 [PNA2_0931] | -
MNXR61372_i: 3-hydroxypimeloyl-[acp]-methyl-ester:NADP+ oxidoreductase | H(+) + NADPH + 3-Ketopimeloyl-[acp] methyl ester <=> NADP(+) + 3-Hydroxypimeloyl-[acp] methyl ester | intracellular | 1.1.1.100 | PNA2_RS02105 [PNA2_0408] or PNA2_RS04095 [PNA2_0804] or PNA2_RS04750 [PNA2_0931] | -